One subsystem of filtered-Reactions.tbl (DriesClose/Validation-PaRMMoSaHN), a genome-scale metabolic model of an organism or community that the file does not name: 3 reactions and 1 gene.

- 2 H2O2 → 2 H2O + O2 in the cytosol. hydrogen-peroxide:hydrogen-peroxide oxidoreductase (EC 1.11.1.6, 1.11.1.21), encoded by KMAKEL_02865.
- H2O2 + Methanol → 2 H2O + Formaldehyde in the cytosol. methanol:hydrogen-peroxide oxidoreductase (EC 1.11.1.6, 1.11.1.21), encoded by KMAKEL_02865.
- 4 O2 + 2 3-Hydroxyanthranilate → 2 H+ + 2 H2O2 + 2 O2- + Cinnavalininate in the cytosol. Hydorogen-peroxide:hydrogen-peroxide oxidoreductase (EC 1.11.1.6, 1.11.1.21), encoded by KMAKEL_02865.

Subsystem: PWY2